A KEGG organism pathway
Organism: Streptomyces lydicus 103 (Prokaryotes > Bacteria > Actinomycetota > Streptomyces)
The steps and any description are KEGG's general ones. This genome's genes are matched to them by orthology.
Only part of this genome's gene assignments is listed here.

Reaction sequence 1
Step 1: beta-D-Glucose 6-phosphate => D-Glucono-1,5-lactone 6-phosphate. beta-D-Glucose 6-phosphate + NADP+ <=> D-Glucono-1,5-lactone 6-phosphate + NADPH + H+ (R02736, EC 1.1.1.363, 1.1.1.49). Catalysed by glucose-6-phosphate 1-dehydrogenase: SL103_09595. Alternatively: beta-D-Glucose 6-phosphate + NAD+ <=> D-Glucono-1,5-lactone 6-phosphate + NADH + H+ (R10907, EC 1.1.1.363). Catalysed by glucose-6-phosphate 1-dehydrogenase: SL103_09595.
Step 2: D-Glucono-1,5-lactone 6-phosphate => 6-Phospho-D-gluconate. D-Glucono-1,5-lactone 6-phosphate + H2O <=> 6-Phospho-D-gluconate (R02035, EC 3.1.1.31). Catalysed by 6-phosphogluconolactonase: SL103_09585; 6-phosphogluconolactonase: SL103_23310.
Step 3: 6-Phospho-D-gluconate => D-Ribulose 5-phosphate. 6-Phospho-D-gluconate + NADP+ <=> D-Ribulose 5-phosphate + CO2 + NADPH + H+ (R01528, EC 1.1.1.44). Catalysed by 6-phosphogluconate dehydrogenase: SL103_00015, SL103_16130. Alternatively: 6-Phospho-D-gluconate + NAD+ <=> D-Ribulose 5-phosphate + CO2 + NADH + H+ (R10221, EC 1.1.1.343). Catalysed by 6-phosphogluconate dehydrogenase: SL103_00015, SL103_16130.
Step 4: D-Ribulose 5-phosphate <=> D-Xylulose 5-phosphate (R01529, EC 5.1.3.1). Catalysed by ribulose-phosphate 3-epimerase: SL103_12215.
Step 5: From the product of step 3: D-Ribulose 5-phosphate <=> D-Ribose 5-phosphate. D-Ribose 5-phosphate <=> D-Ribulose 5-phosphate (R01056, EC 5.3.1.6). Catalysed by ribose 5-phosphate isomerase B: SL103_05945.
Step 6: D-Ribose 5-phosphate + D-Xylulose 5-phosphate <=> Sedoheptulose 7-phosphate + D-Glyceraldehyde 3-phosphate. Sedoheptulose 7-phosphate + D-Glyceraldehyde 3-phosphate <=> D-Ribose 5-phosphate + D-Xylulose 5-phosphate (R01641, EC 2.2.1.1). Catalysed by transketolase: SL103_03085, SL103_03090, SL103_09605, SL103_23485.
Step 7: Sedoheptulose 7-phosphate + D-Glyceraldehyde 3-phosphate <=> D-Erythrose 4-phosphate + D-Fructose 6-phosphate (R08575, EC 2.2.1.2). Catalysed by transaldolase: SL103_09600.
Step 8: D-Erythrose 4-phosphate + D-Xylulose 5-phosphate <=> D-Fructose 6-phosphate + D-Glyceraldehyde 3-phosphate. D-Fructose 6-phosphate + D-Glyceraldehyde 3-phosphate <=> D-Erythrose 4-phosphate + D-Xylulose 5-phosphate (R01067, EC 2.2.1.1). Catalysed by transketolase: SL103_03085, SL103_03090, SL103_09605, SL103_23485.
Step 9: D-Fructose 6-phosphate <=> alpha-D-Glucose 6-phosphate. alpha-D-Glucose 6-phosphate <=> D-Fructose 6-phosphate (R13199, EC 5.3.1.9). Catalysed by glucose-6-phosphate isomerase: SL103_09580.
Step 10: alpha-D-Glucose 6-phosphate <=> beta-D-Glucose 6-phosphate (R02739, EC 5.3.1.9). Catalysed by glucose-6-phosphate isomerase: SL103_09580.

Reaction sequence 2
Step 1: alpha-D-Glucose => alpha-D-Glucose 6-phosphate. ATP + alpha-D-Glucose <=> ADP + alpha-D-Glucose 6-phosphate (R01786, EC 2.7.1.2). Catalysed by glucokinase: SL103_08635, SL103_12735, SL103_25020, SL103_32295. Alternatively: Polyphosphate + alpha-D-Glucose <=> Polyphosphate + alpha-D-Glucose 6-phosphate (R02189, EC 2.7.1.63). Catalysed by polyphosphate glucokinase: SL103_30475.
Step 2: alpha-D-Glucose 6-phosphate <=> D-Fructose 6-phosphate. Reaction R13199 (SL103_09580), as in step 9 of reaction sequence 1.
Step 3: D-Fructose 6-phosphate => D-Fructose 1,6-bisphosphate. ATP + D-Fructose 6-phosphate <=> ADP + D-Fructose 1,6-bisphosphate (R00756, EC 2.7.1.11). Catalysed by ATP-dependent phosphofructokinase / diphosphate-dependent phosphofructokinase: SL103_08670, SL103_20635, SL103_28805.
Step 4: D-Fructose 1,6-bisphosphate <=> Glycerone phosphate + D-Glyceraldehyde 3-phosphate (R01068, EC 4.1.2.13). Catalysed by fructose-bisphosphate aldolase, class II: SL103_01075, SL103_23845.
Step 5: Glycerone phosphate <=> D-Glyceraldehyde 3-phosphate. D-Glyceraldehyde 3-phosphate <=> Glycerone phosphate (R01015, EC 5.3.1.1). Catalysed by triosephosphate isomerase (TIM): SL103_09565.
Step 6: D-Glyceraldehyde 3-phosphate <=> 3-Phospho-D-glyceroyl phosphate. D-Glyceraldehyde 3-phosphate + Orthophosphate + NAD+ <=> 3-Phospho-D-glyceroyl phosphate + NADH + H+ (R01061, EC 1.2.1.12). Catalysed by glyceraldehyde 3-phosphate dehydrogenase (phosphorylating): SL103_09555, SL103_26640.
Step 7: 3-Phospho-D-glyceroyl phosphate <=> 3-Phospho-D-glycerate. ATP + 3-Phospho-D-glycerate <=> ADP + 3-Phospho-D-glyceroyl phosphate (R01512, EC 2.7.2.3). Catalysed by phosphoglycerate kinase: SL103_09560.
Step 8: 3-Phospho-D-glycerate <=> 2-Phospho-D-glycerate. 2-Phospho-D-glycerate <=> 3-Phospho-D-glycerate (R01518, EC 5.4.2.11). Catalysed by 2,3-bisphosphoglycerate-dependent phosphoglycerate mutase: SL103_32510.
Step 9: 2-Phospho-D-glycerate <=> Phosphoenolpyruvate. 2-Phospho-D-glycerate <=> Phosphoenolpyruvate + H2O (R00658, EC 4.2.1.11). Catalysed by enolase 1/2/3: SL103_03800.
Step 10: Phosphoenolpyruvate => Pyruvate. ATP + Pyruvate <=> ADP + Phosphoenolpyruvate (R00200, EC 2.7.1.40). Catalysed by pyruvate kinase: SL103_09265, SL103_28820.

Reaction sequence 3
Step 1: Acetyl-CoA + Oxaloacetate <=> Citrate. Citrate + CoA <=> Acetyl-CoA + H2O + Oxaloacetate (R00351, EC 2.3.3.1). Catalysed by citrate synthase: SL103_05540, SL103_26940, SL103_31960.
Step 2: Citrate => Isocitrate. Citrate <=> cis-Aconitate + H2O (R01325, EC 4.2.1.3). Catalysed by aconitate hydratase A / 2-methylisocitrate dehydratase: SL103_26240. Then: Isocitrate <=> cis-Aconitate + H2O (R01900, EC 4.2.1.3). Catalysed by aconitate hydratase A / 2-methylisocitrate dehydratase: SL103_26240. Alternatively: Citrate <=> Isocitrate (R01324, EC 4.2.1.3). Catalysed by aconitate hydratase A / 2-methylisocitrate dehydratase: SL103_26240.
Step 3: Isocitrate => 2-Oxoglutarate. Isocitrate + NADP+ <=> Oxalosuccinate + NADPH + H+ (R01899, EC 1.1.1.42). Catalysed by isocitrate dehydrogenase: SL103_12440. Then: Oxalosuccinate <=> 2-Oxoglutarate + CO2 (R00268, EC 1.1.1.42). Catalysed by isocitrate dehydrogenase: SL103_12440. Alternatively: Isocitrate + NADP+ <=> 2-Oxoglutarate + CO2 + NADPH + H+ (R00267, EC 1.1.1.42). Catalysed by isocitrate dehydrogenase: SL103_12440.
Step 4: 2-Oxoglutarate + Enzyme N6-(lipoyl)lysine => [Dihydrolipoyllysine-residue succinyltransferase] S-succinyldihydrolipoyllysine. 2-Oxoglutarate + Thiamin diphosphate <=> 3-Carboxy-1-hydroxypropyl-ThPP + CO2 (R00621, EC 1.2.4.2). Catalysed by multifunctional 2-oxoglutarate metabolism enzyme: kgd (SL103_29315). Then: 3-Carboxy-1-hydroxypropyl-ThPP + Enzyme N6-(lipoyl)lysine <=> [Dihydrolipoyllysine-residue succinyltransferase] S-succinyldihydrolipoyllysine + Thiamin diphosphate (R03316, EC 1.2.4.2). Catalysed by multifunctional 2-oxoglutarate metabolism enzyme: kgd. Alternatively: 2-Oxoglutarate + Enzyme N6-(lipoyl)lysine <=> [Dihydrolipoyllysine-residue succinyltransferase] S-succinyldihydrolipoyllysine + CO2 (R01700, EC 1.2.4.2). Catalysed by multifunctional 2-oxoglutarate metabolism enzyme: kgd.
Step 5: [Dihydrolipoyllysine-residue succinyltransferase] S-succinyldihydrolipoyllysine => Succinyl-CoA + Enzyme N6-(dihydrolipoyl)lysine. Succinyl-CoA + Enzyme N6-(dihydrolipoyl)lysine <=> CoA + [Dihydrolipoyllysine-residue succinyltransferase] S-succinyldihydrolipoyllysine (R02570, EC 2.3.1.61). Catalysed by multifunctional 2-oxoglutarate metabolism enzyme: kgd.
Step 6: Enzyme N6-(dihydrolipoyl)lysine => Enzyme N6-(lipoyl)lysine. Enzyme N6-(dihydrolipoyl)lysine + NAD+ <=> Enzyme N6-(lipoyl)lysine + NADH + H+ (R07618, EC 1.8.1.4). Catalysed by dihydrolipoyl dehydrogenase: SL103_08380.
  Alternative to steps 4-5: 2-Oxoglutarate <=> Succinyl-CoA. 2 Reduced ferredoxin + Succinyl-CoA + CO2 + 2 H+ <=> 2 Oxidized ferredoxin + 2-Oxoglutarate + CoA (R01197, EC 1.2.7.11, 1.2.7.3). Catalysed by 2-oxoglutarate/2-oxoacid ferredoxin oxidoreductase subunit alpha: SL103_01975; 2-oxoglutarate/2-oxoacid ferredoxin oxidoreductase subunit beta: SL103_01970.
Step 7: Succinyl-CoA <=> Succinate. ATP + Succinate + CoA <=> ADP + Orthophosphate + Succinyl-CoA (R00405, EC 6.2.1.5). Catalysed by succinyl-CoA synthetase alpha subunit: SL103_31670; succinyl-CoA synthetase beta subunit: SL103_31675.
Step 8: Succinate <=> Fumarate. Quinone + Succinate <=> Hydroquinone + Fumarate (R02164, EC 1.3.5.1). Catalysed by succinate dehydrogenase flavoprotein subunit: sdhA (SL103_09045), SL103_30310, SL103_31375; succinate dehydrogenase iron-sulfur subunit: SL103_09040, SL103_30315, SL103_31380; succinate dehydrogenase cytochrome b subunit: SL103_09050, SL103_31365; succinate dehydrogenase membrane anchor subunit: SL103_31370.
Step 9: Fumarate <=> (S)-Malate. (S)-Malate <=> Fumarate + H2O (R01082, EC 4.2.1.2). Catalysed by fumarate hydratase, class I: SL103_30525; fumarate hydratase, class II: aspA (SL103_30560).
Step 10: (S)-Malate <=> Oxaloacetate. (S)-Malate + NAD+ <=> Oxaloacetate + NADH + H+ (R00342, EC 1.1.1.37). Catalysed by malate dehydrogenase: SL103_31600.

Reaction sequence 4
Step 1: Glycine + Lipoylprotein <=> [Protein]-S8-aminomethyldihydrolipoyllysine + CO2 (R03425, EC 1.4.4.2). Catalysed by glycine cleavage system P protein (glycine dehydrogenase): SL103_13790.
Step 2: [Protein]-S8-aminomethyldihydrolipoyllysine + Tetrahydrofolate <=> Dihydrolipoylprotein + 5,10-Methylenetetrahydrofolate + Ammonia (R04125, EC 2.1.2.10). Catalysed by glycine cleavage system T protein (aminomethyltransferase): SL103_28555.
Step 3: Dihydrolipoylprotein => Lipoylprotein. Dihydrolipoylprotein + NAD+ <=> Lipoylprotein + NADH + H+ (R03815, EC 1.8.1.4). Catalysed by dihydrolipoyl dehydrogenase: SL103_08380.
Step 4: From the substrate of step 2: Glycine + Tetrahydrofolate => Ammonia + 5,10-Methylenetetrahydrofolate. Glycine + Tetrahydrofolate + NAD+ <=> 5,10-Methylenetetrahydrofolate + Ammonia + CO2 + NADH + H+ (R01221, EC 1.4.1.27). Catalysed by glycine cleavage system P protein (glycine dehydrogenase): SL103_13790; dihydrolipoyl dehydrogenase: SL103_08380; glycine cleavage system T protein (aminomethyltransferase): SL103_28555; glycine cleavage system H protein: SL103_28560.

Reaction sequence 5
Step 1: 3-Phospho-D-glycerate => 3-Phosphonooxypyruvate. 3-Phospho-D-glycerate + NAD+ <=> 3-Phosphonooxypyruvate + NADH + H+ (R01513, EC 1.1.1.95). Catalysed by D-3-phosphoglycerate dehydrogenase / 2-oxoglutarate reductase: SL103_23020, SL103_28295.
Step 2: 3-Phosphonooxypyruvate => O-Phospho-L-serine. O-Phospho-L-serine + 2-Oxoglutarate <=> 3-Phosphonooxypyruvate + L-Glutamate (R04173, EC 2.6.1.52). Catalysed by phosphoserine aminotransferase: SL103_32025.
Step 3: O-Phospho-L-serine => L-Serine. O-Phospho-L-serine + H2O <=> L-Serine + Orthophosphate (R00582, EC 3.1.3.3). Catalysed by phosphoserine phosphatase: SL103_10145, SL103_35415.

Reaction sequence 6
Step 1: Propanoyl-CoA => (S)-Methylmalonyl-CoA. ATP + Propanoyl-CoA + HCO3- <=> ADP + Orthophosphate + (S)-Methylmalonyl-CoA (R01859, EC 6.4.1.3). Catalysed by acetyl-CoA/propionyl-CoA/long-chain acyl-CoA carboxylase, biotin carboxylase, biotin carboxyl carrier protein: SL103_31085; propionyl-CoA/long-chain acyl-CoA carboxylase carboxyl transferase subunit: SL103_31035; acyl-CoA carboxylase epsilon subunit: SL103_31040.
Step 2: (S)-Methylmalonyl-CoA => (R)-Methylmalonyl-CoA. (R)-Methylmalonyl-CoA <=> (S)-Methylmalonyl-CoA (R02765, EC 5.1.99.1). Catalysed by methylmalonyl-CoA/ethylmalonyl-CoA epimerase: SL103_28950.
Step 3: (R)-Methylmalonyl-CoA <=> Succinyl-CoA (R00833, EC 5.4.99.2). Catalysed by methylmalonyl-CoA mutase: SL103_23940, SL103_23945; methylmalonyl-CoA mutase, N-terminal domain: SL103_31335.

Reaction sequence 7
Step 1: Acetyl-CoA <=> Acetyl phosphate. Acetyl-CoA + Orthophosphate <=> CoA + Acetyl phosphate (R00230, EC 2.3.1.8). Catalysed by phosphate acetyltransferase: SL103_28810.
Step 2: Acetyl phosphate <=> Acetate. ATP + Acetate <=> ADP + Acetyl phosphate (R00315, EC 2.7.2.1). Catalysed by acetate kinase: SL103_28815.

Reaction sequence 8 (genes listed for only part of it)
Step 1: CO2 + D-Ribulose 1,5-bisphosphate => 3-Phospho-D-glycerate. Reaction R00024.
Step 2: 3-Phospho-D-glycerate <=> 3-Phospho-D-glyceroyl phosphate. Reaction R01512 (SL103_09560), as in step 7 of reaction sequence 2.
Step 3: 3-Phospho-D-glyceroyl phosphate <=> D-Glyceraldehyde 3-phosphate. Reaction R01061 (SL103_09555, SL103_26640), as in step 6 of reaction sequence 2.
Step 4: D-Glyceraldehyde 3-phosphate <=> Glycerone phosphate. Reaction R01015 (SL103_09565), as in step 5 of reaction sequence 2.
Step 5: D-Glyceraldehyde 3-phosphate + Glycerone phosphate <=> D-Fructose 1,6-bisphosphate. Reaction R01068 (SL103_01075, SL103_23845), as in step 4 of reaction sequence 2.
Step 6: D-Fructose 1,6-bisphosphate => D-Fructose 6-phosphate. D-Fructose 1,6-bisphosphate + H2O <=> D-Fructose 6-phosphate + Orthophosphate (R00762, EC 3.1.3.11). Catalysed by fructose-1,6-bisphosphatase II: SL103_30510.
Step 7: D-Fructose 6-phosphate + D-Glyceraldehyde 3-phosphate <=> D-Erythrose 4-phosphate + D-Xylulose 5-phosphate. Reaction R01067 (SL103_03085, SL103_03090, SL103_09605, SL103_23485), as in step 8 of reaction sequence 1.
Step 8: D-Erythrose 4-phosphate + Glycerone phosphate => Sedoheptulose 1,7-bisphosphate. Sedoheptulose 1,7-bisphosphate <=> Glycerone phosphate + D-Erythrose 4-phosphate (R01829, EC 4.1.2.13). Catalysed by fructose-bisphosphate aldolase, class II: SL103_01075, SL103_23845.
Step 9: From the product of step 7: D-Erythrose 4-phosphate + D-Fructose 6-phosphate <=> Sedoheptulose 7-phosphate + D-Glyceraldehyde 3-phosphate. Reaction R08575 (SL103_09600), as in step 7 of reaction sequence 1.
Step 10: From the product of step 8: Sedoheptulose 1,7-bisphosphate => Sedoheptulose 7-phosphate. Reaction R01845.
Step 11: Sedoheptulose 7-phosphate + D-Glyceraldehyde 3-phosphate <=> D-Ribose 5-phosphate + D-Xylulose 5-phosphate. Reaction R01641 (SL103_03085, SL103_03090, SL103_09605, SL103_23485), as in step 6 of reaction sequence 1.
Step 12: D-Ribose 5-phosphate <=> D-Ribulose 5-phosphate. Reaction R01056 (SL103_05945), as in step 5 of reaction sequence 1.
Step 13: From the product of step 11: D-Xylulose 5-phosphate <=> D-Ribulose 5-phosphate. Reaction R01529 (SL103_12215), as in step 4 of reaction sequence 1.
Step 14: D-Ribulose 5-phosphate => D-Ribulose 1,5-bisphosphate. Reaction R01523.

Reaction sequence 9 (genes listed for only part of it)
Step 1: Acetyl-CoA <=> Pyruvate. 2 Reduced ferredoxin + Acetyl-CoA + CO2 + 2 H+ <=> 2 Oxidized ferredoxin + Pyruvate + CoA (R01196, EC 1.2.7.11). Catalysed by 2-oxoglutarate/2-oxoacid ferredoxin oxidoreductase subunit alpha: SL103_01975; 2-oxoglutarate/2-oxoacid ferredoxin oxidoreductase subunit beta: SL103_01970.
Step 2: Pyruvate => Phosphoenolpyruvate. ATP + Pyruvate + Orthophosphate <=> AMP + Phosphoenolpyruvate + Diphosphate (R00206, EC 2.7.9.1). Catalysed by pyruvate, orthophosphate dikinase: SL103_06560.
Step 3: Phosphoenolpyruvate => Oxaloacetate. Orthophosphate + Oxaloacetate <=> H2O + Phosphoenolpyruvate + CO2 (R00345, EC 4.1.1.31). Catalysed by phosphoenolpyruvate carboxylase: SL103_03650.
Step 4: Oxaloacetate <=> (S)-Malate. Reaction R00342 (SL103_31600), as in step 10 of reaction sequence 3.
Step 5: (S)-Malate <=> Fumarate. Reaction R01082 (SL103_30525, aspA), as in step 9 of reaction sequence 3.
Step 6: Fumarate <=> Succinate. Reaction R02164 (sdhA, SL103_30310, SL103_31375, SL103_09040, SL103_30315, SL103_31380, SL103_09050, SL103_31365, SL103_31370), as in step 8 of reaction sequence 3.
Step 7: Succinate <=> Succinyl-CoA. Reaction R00405 (SL103_31670, SL103_31675), as in step 7 of reaction sequence 3.
Step 8: Succinyl-CoA <=> 2-Oxoglutarate. Reaction R01197 (SL103_01975, SL103_01970), as in the alternative to steps 4-5 of reaction sequence 3.
Step 9: 2-Oxoglutarate <=> Isocitrate. Reaction R00267 (SL103_12440), as in step 3 of reaction sequence 3.
Step 10: Isocitrate => cis-Aconitate. Reaction R01900 (SL103_26240), as in step 2 of reaction sequence 3.
Step 11: cis-Aconitate => Citrate. Reaction R01325 (SL103_26240), as in step 2 of reaction sequence 3.
Step 12: Citrate => (3S)-Citryl-CoA. Reaction R01322.
Step 13: (3S)-Citryl-CoA => Oxaloacetate + Acetyl-CoA. Reaction R00354.

Reaction sequence 10 (genes listed for only part of it)
Step 1: Glycine => L-Serine. 5,10-Methylenetetrahydrofolate + Glycine + H2O <=> Tetrahydrofolate + L-Serine (R00945, EC 2.1.2.1). Catalysed by glycine hydroxymethyltransferase: SL103_28565, SL103_29110, glyA (SL103_31480).
Step 2: L-Serine => Hydroxypyruvate. Reaction R00588.
Step 3: Hydroxypyruvate => D-Glycerate. Reaction R01388.
Step 4: D-Glycerate => 2-Phospho-D-glycerate. Reaction R08572.
Step 5: 2-Phospho-D-glycerate <=> Phosphoenolpyruvate. Reaction R00658 (SL103_03800), as in step 9 of reaction sequence 2.
Step 6: Phosphoenolpyruvate => Oxaloacetate. Reaction R00345 (SL103_03650), as in step 3 of reaction sequence 9.
Step 7: Oxaloacetate <=> (S)-Malate. Reaction R00342 (SL103_31600), as in step 10 of reaction sequence 3.
Step 8: (S)-Malate => L-Malyl-CoA. Reaction R01256.
Step 9: L-Malyl-CoA <=> Glyoxylate. L-Malyl-CoA <=> Acetyl-CoA + Glyoxylate (R00473, EC 4.1.3.24). Catalysed by malyl-CoA/(S)-citramalyl-CoA lyase: SL103_17980.
Step 10: Glyoxylate => Glycine. Reaction R00588.

Reaction sequence 11 (genes listed for only part of it)
Step 1: D-Gluconic acid => 2-Dehydro-3-deoxy-D-gluconate. Reaction R01538.
Step 2: 2-Dehydro-3-deoxy-D-gluconate => 2-Dehydro-3-deoxy-6-phospho-D-gluconate. ATP + 2-Dehydro-3-deoxy-D-gluconate <=> ADP + 2-Dehydro-3-deoxy-6-phospho-D-gluconate (R01541, EC 2.7.1.45). Catalysed by 2-dehydro-3-deoxygluconokinase: SL103_07110, SL103_30785.
Step 3: 2-Dehydro-3-deoxy-6-phospho-D-gluconate <=> D-Glyceraldehyde 3-phosphate + Pyruvate (R05605, EC 4.1.2.14). Catalysed by 2-dehydro-3-deoxyphosphogluconate aldolase / (4S)-4-hydroxy-2-oxoglutarate aldolase: SL103_07115, SL103_07720, SL103_25065.
Step 4: D-Glyceraldehyde 3-phosphate <=> 3-Phospho-D-glyceroyl phosphate. Reaction R01061 (SL103_09555, SL103_26640), as in step 6 of reaction sequence 2.
Step 5: 3-Phospho-D-glyceroyl phosphate <=> 3-Phospho-D-glycerate. Reaction R01512 (SL103_09560), as in step 7 of reaction sequence 2.

Further reactions
  Acetyl-CoA => Malonyl-CoA. ATP + Acetyl-CoA + HCO3- <=> ADP + Orthophosphate + Malonyl-CoA (R00742, EC 6.4.1.2). Catalysed by acetyl-CoA/propionyl-CoA/long-chain acyl-CoA carboxylase, biotin carboxylase, biotin carboxyl carrier protein: SL103_31085.
  3-Hydroxypropionyl-CoA => Propenoyl-CoA. 3-Hydroxypropionyl-CoA <=> Propenoyl-CoA + H2O (R03045, EC 4.2.1.17). Catalysed by 3-hydroxyacyl-CoA dehydrogenase / enoyl-CoA hydratase / 3-hydroxybutyryl-CoA epimerase: SL103_23785.
  Propanoyl-CoA <=> L-erythro-3-Methylmalyl-CoA. Propanoyl-CoA + Glyoxylate <=> L-erythro-3-Methylmalyl-CoA (R00934, EC 4.1.3.24). Catalysed by malyl-CoA/(S)-citramalyl-CoA lyase: SL103_17980.
  (3S)-Citramalyl-CoA <=> Acetyl-CoA + Pyruvate (R00237, EC 4.1.3.25). Catalysed by malyl-CoA/(S)-citramalyl-CoA lyase: SL103_17980.
  Crotonoyl-CoA <=> (S)-3-Hydroxybutanoyl-CoA. (S)-3-Hydroxybutanoyl-CoA <=> Crotonoyl-CoA + H2O (R03026, EC 4.2.1.17). Catalysed by 3-hydroxyacyl-CoA dehydrogenase / enoyl-CoA hydratase / 3-hydroxybutyryl-CoA epimerase: SL103_23785.
  (S)-3-Hydroxybutanoyl-CoA <=> Acetoacetyl-CoA. (S)-3-Hydroxybutanoyl-CoA + NAD+ <=> Acetoacetyl-CoA + NADH + H+ (R01975, EC 1.1.1.35). Catalysed by 3-hydroxyacyl-CoA dehydrogenase / enoyl-CoA hydratase / 3-hydroxybutyryl-CoA epimerase: SL103_23785.
  Acetoacetyl-CoA <=> Acetyl-CoA. 2 Acetyl-CoA <=> CoA + Acetoacetyl-CoA (R00238, EC 2.3.1.16, 2.3.1.9). Catalysed by acetyl-CoA C-acetyltransferase: SL103_03885, SL103_07530, SL103_13425, SL103_15010, SL103_22275, SL103_23790, SL103_28945.
  (2S)-Ethylmalonyl-CoA <=> (2R)-Ethylmalonyl-CoA (R09979, EC 5.1.99.1). Catalysed by methylmalonyl-CoA/ethylmalonyl-CoA epimerase: SL103_28950.
  (2R)-Ethylmalonyl-CoA <=> (2S)-Methylsuccinyl-CoA (R09292, EC 5.4.99.63). Catalysed by ethylmalonyl-CoA mutase: SL103_24365.
  Hydrogen peroxide => Oxygen. 2 Hydrogen peroxide <=> Oxygen + 2 H2O (R00009, EC 1.11.1.6). Catalysed by catalase: SL103_25225, SL103_29775, SL103_30580.
  (S)-Malate <=> Pyruvate. (S)-Malate + NAD+ <=> Pyruvate + CO2 + NADH + H+ (R00214, EC 1.1.1.38). Catalysed by malate dehydrogenase (oxaloacetate-decarboxylating): SL103_04570, SL103_29400.
  Acetate => Acetyl-CoA. ATP + Acetate + CoA <=> AMP + Diphosphate + Acetyl-CoA (R00235, EC 6.2.1.1). Catalysed by acetyl-CoA synthetase: SL103_17075, SL103_33735.
  10-Formyltetrahydrofolate => 5,10-Methenyltetrahydrofolate. 5,10-Methenyltetrahydrofolate + H2O <=> 10-Formyltetrahydrofolate + H+ (R01655, EC 3.5.4.9). Catalysed by methylenetetrahydrofolate dehydrogenase (NADP+) / methenyltetrahydrofolate cyclohydrolase: SL103_14800, SL103_31630.
  5,10-Methenyltetrahydrofolate => 5,10-Methylenetetrahydrofolate. 5,10-Methylenetetrahydrofolate + NADP+ <=> 5,10-Methenyltetrahydrofolate + NADPH (R01220, EC 1.5.1.5). Catalysed by methylenetetrahydrofolate dehydrogenase (NADP+) / methenyltetrahydrofolate cyclohydrolase: SL103_14800, SL103_31630.
  5,10-Methylenetetrahydrofolate => 5-Methyltetrahydrofolate. 5-Methyltetrahydrofolate + NAD+ <=> 5,10-Methylenetetrahydrofolate + NADH + H+ (R07168, EC 1.5.1.54). Catalysed by methylenetetrahydrofolate reductase (NADH): SL103_08745.
  3-Oxopropanoate => Acetyl-CoA. 3-Oxopropanoate + CoA + NAD+ <=> Acetyl-CoA + CO2 + NADH + H+ (R00705, EC 1.2.1.18, 1.2.1.27). Catalysed by malonate-semialdehyde dehydrogenase (acetylating) / methylmalonate-semialdehyde dehydrogenase: SL103_05615.
  3-Oxopropanoate => Acetyl-CoA. 3-Oxopropanoate + CoA + NADP+ <=> Acetyl-CoA + CO2 + NADPH + H+ (R00706, EC 1.2.1.18). Catalysed by malonate-semialdehyde dehydrogenase (acetylating) / methylmalonate-semialdehyde dehydrogenase: SL103_05615.
  O-Acetyl-L-serine + Hydrogen sulfide => L-Cysteine. O-Acetyl-L-serine + Hydrogen sulfide <=> L-Cysteine + Acetate (R00897, EC 2.5.1.47). Catalysed by cysteine synthase: SL103_12850.
  D-Ribose 5-phosphate <=> 5-Phospho-alpha-D-ribose 1-diphosphate. ATP + D-Ribose 5-phosphate <=> AMP + 5-Phospho-alpha-D-ribose 1-diphosphate (R01049, EC 2.7.6.1). Catalysed by ribose-phosphate pyrophosphokinase: SL103_03670.
  2-Oxoglutarate <=> L-Glutamate. L-Glutamate + NADP+ + H2O <=> 2-Oxoglutarate + Ammonia + NADPH + H+ (R00248, EC 1.4.1.3). Catalysed by glutamate dehydrogenase (NAD(P)+): SL103_18455.
  L-Glutamate => L-threo-3-Methylaspartate. L-threo-3-Methylaspartate <=> L-Glutamate (R00262, EC 5.4.99.1). Catalysed by methylaspartate mutase sigma subunit: SL103_12535; methylaspartate mutase epsilon subunit: SL103_12540.
  (Z)-But-2-ene-1,2,3-tricarboxylate <=> (2S,3R)-3-Hydroxybutane-1,2,3-tricarboxylate. (2S,3R)-3-Hydroxybutane-1,2,3-tricarboxylate <=> (Z)-But-2-ene-1,2,3-tricarboxylate + H2O (R04425, EC 4.2.1.99). Catalysed by aconitate hydratase A / 2-methylisocitrate dehydratase: SL103_26240.
  (S)-Malate <=> Acetyl-CoA + Glyoxylate. (S)-Malate + CoA <=> Acetyl-CoA + H2O + Glyoxylate (R00472, EC 2.3.3.9). Catalysed by malate synthase: SL103_25150.
  Pyruvate => Acetyl-CoA. Pyruvate + CoA + NAD+ <=> Acetyl-CoA + CO2 + NADH + H+ (R00209, EC 1.2.1.104). Catalysed by pyruvate dehydrogenase E1 component: SL103_07045, SL103_08365; dihydrolipoyl dehydrogenase: SL103_08380; pyruvate dehydrogenase E2 component (dihydrolipoyllysine-residue acetyltransferase): SL103_08375.
  Crotonoyl-CoA => Butanoyl-CoA. Butanoyl-CoA + NADP+ <=> Crotonoyl-CoA + NADPH + H+ (R09738, EC 1.3.1.86). Catalysed by crotonyl-CoA reductase: SL103_24360.
  (S)-3-Hydroxybutanoyl-CoA <=> Acetoacetyl-CoA. (S)-3-Hydroxybutanoyl-CoA + NADP+ <=> Acetoacetyl-CoA + NADPH + H+ (R01976, EC 1.1.1.157). Catalysed by 3-hydroxybutyryl-CoA dehydrogenase: SL103_00250, SL103_11550, SL103_24350, SL103_29015.
  2-Oxoglutarate => Succinyl-CoA. 2-Oxoglutarate + CoA + NAD+ <=> Succinyl-CoA + CO2 + NADH + H+ (R08549, EC 1.2.1.105). Catalysed by dihydrolipoyl dehydrogenase: SL103_08380; multifunctional 2-oxoglutarate metabolism enzyme: kgd.
  alpha-D-Glucose 6-phosphate <=> beta-D-Fructose 6-phosphate (R02740, EC 5.3.1.9). Catalysed by glucose-6-phosphate isomerase: SL103_09580.
  L-Serine => Ammonia + Pyruvate. L-Serine <=> Pyruvate + Ammonia (R00220, EC 4.3.1.17, 4.3.1.19). Catalysed by L-serine dehydratase: SL103_28575; threonine dehydratase: SL103_14725, SL103_30900.
  Formate => CO2. Formate + NAD+ <=> H+ + CO2 + NADH (R00519, EC 1.17.1.9). Catalysed by formate dehydrogenase major subunit: SL103_21890; formate dehydrogenase iron-sulfur subunit: SL103_21895; formate dehydrogenase subunit gamma: SL103_11000.
  D-Gluconic acid => 6-Phospho-D-gluconate. ATP + D-Gluconic acid <=> ADP + 6-Phospho-D-gluconate (R01737, EC 2.7.1.12). Catalysed by gluconokinase: SL103_31320.
  Formaldehyde => Formate. Formaldehyde + NAD+ + H2O <=> Formate + NADH + H+ (R00604, EC 1.2.1.46). Catalysed by glutathione-independent formaldehyde dehydrogenase: SL103_16900.
  Formaldehyde => Formate. S-(Hydroxymethyl)glutathione + NAD+ <=> S-Formylglutathione + NADH + H+ (R06983, EC 1.1.1.284). Catalysed by S-(hydroxymethyl)glutathione dehydrogenase / alcohol dehydrogenase: SL103_07695, SL103_10825.
  Links beta-D-Glucose and D-Glucono-1,5-lactone. beta-D-Glucose + NAD+ <=> D-Glucono-1,5-lactone + NADH + H+ (R01520, EC 1.1.1.47). Catalysed by glucose 1-dehydrogenase: SL103_02975.
  Links beta-D-Glucose and D-Glucono-1,5-lactone. beta-D-Glucose + NADP+ <=> D-Glucono-1,5-lactone + NADPH + H+ (R01521, EC 1.1.1.47). Catalysed by glucose 1-dehydrogenase: SL103_02975.

Name of this pathway: Carbon metabolism - Streptomyces lydicus 103
KEGG pathway slc01200
Class: Pathway map

Modules complete in this genome
  Serine biosynthesis, glycerate-3P => serine (M00020)
  Citrate cycle, first carbon oxidation, oxaloacetate => 2-oxoglutarate (M00010)
  Citrate cycle, second carbon oxidation, 2-oxoglutarate => oxaloacetate (M00011)
  Glycolysis, core module involving three-carbon compounds (M00002)
  Pentose phosphate pathway (Pentose phosphate cycle) (M00004)
  PRPP biosynthesis, ribose-5P => PRPP (M00005)
  Pentose phosphate pathway, oxidative phase, glucose-6P => ribulose-5P (M00006)
  Glycolysis (Embden-Meyerhof pathway), glucose => pyruvate (M00001)
  Pentose phosphate pathway, non-oxidative phase, fructose-6P => ribose-5P (M00007)
  Citrate cycle (TCA cycle, Krebs cycle) (M00009)
  Propanoyl-CoA metabolism, propanoyl-CoA => succinyl-CoA (M00741)
  Glycine cleavage system (M00621)
  Phosphate acetyltransferase-acetate kinase pathway, acetyl-CoA => acetate (M00579)
  CAM (Crassulacean acid metabolism), dark (M00168)
  Pyruvate oxidation, pyruvate => acetyl-CoA (M00307)
